A KEGG organism pathway
Organism: Wigglesworthia glossinidia endosymbiont of Glossina brevipalpis (Prokaryotes > Bacteria > Enterobacteria > Wigglesworthia) (part 3 of 3)
Projected from a reference pathway through KEGG orthologs, so not all of it need apply to this organism.

Further reactions:
D-Erythrose 4-phosphate + Glycerone phosphate <=> Sedoheptulose 1,7-bisphosphate. Sedoheptulose 1,7-bisphosphate <=> Glycerone phosphate + D-Erythrose 4-phosphate (R01829, EC 4.1.2.13). Catalysed by fructose-bisphosphate aldolase, class II: fba.
L-Methionine <=> S-Adenosyl-L-methionine. Orthophosphate + Diphosphate + S-Adenosyl-L-methionine <=> ATP + L-Methionine + H2O (R00177, EC 2.5.1.6). Catalysed by S-adenosylmethionine synthetase: metK.
5'-Methylthioadenosine <=> 5-Methylthio-D-ribose. 5'-Methylthioadenosine + H2O <=> Adenine + 5-Methylthio-D-ribose (R01401, EC 3.2.2.9). Catalysed by adenosylhomocysteine nucleosidase: pfs.
trans-Anhydromevalonate 5-phosphate <=> Isopentenyl phosphate. trans-Anhydromevalonate 5-phosphate <=> Isopentenyl phosphate + CO2 (R12895, EC 4.1.1.126). Catalysed by flavin prenyltransferase: ubiX.
alpha-D-Glucose 6-phosphate <=> beta-D-Glucose 6-phosphate (R02739, EC 5.3.1.9). Catalysed by glucose-6-phosphate isomerase: pgi.
Glycine <=> Ammonia. Glycine + Tetrahydrofolate + NAD+ <=> 5,10-Methylenetetrahydrofolate + Ammonia + CO2 + NADH + H+ (R01221, EC 1.4.1.27). Catalysed by dihydrolipoyl dehydrogenase: lpdA.
Demethylmenaquinol <=> Menaquinol. Demethylmenaquinol + S-Adenosyl-L-methionine <=> Menaquinol + S-Adenosyl-L-homocysteine (R09736, EC 2.1.1.163). Catalysed by demethylmenaquinone methyltransferase / 2-methoxy-6-polyprenyl-1,4-benzoquinol methylase: ubiE.
Coproporphyrin III <=> Fe-coproporphyrin III. Fe-coproporphyrin III + 2 H+ <=> Coproporphyrin III + Fe2+ (R11329, EC 4.99.1.9). Catalysed by protoporphyrin/coproporphyrin ferrochelatase: hemH.
Oxaloacetate <=> L-Aspartate. L-Aspartate + 2-Oxoglutarate <=> Oxaloacetate + L-Glutamate (R00355, EC 2.6.1.1). Catalysed by aspartate aminotransferase: aspC.
Anthraniloyl-CoA <=> 2-Methylquinolin-4-ol. Anthraniloyl-CoA + 2 Malonyl-CoA <=> 2-Methylquinolin-4-ol + 3 CO2 + 3 CoA (R12049, EC 2.3.1.-). Catalysed by acyl carrier protein: acpP.
Phosphoenolpyruvate + D-Erythrose 4-phosphate <=> 2-Dehydro-3-deoxy-D-arabino-heptonate 7-phosphate. Phosphoenolpyruvate + D-Erythrose 4-phosphate + H2O <=> 2-Dehydro-3-deoxy-D-arabino-heptonate 7-phosphate + Orthophosphate (R01826, EC 2.5.1.54). Catalysed by 3-deoxy-7-phosphoheptulonate synthase: aroF.
Shikimate <=> Shikimate 3-phosphate. ATP + Shikimate <=> ADP + Shikimate 3-phosphate (R02412, EC 2.7.1.71). Catalysed by shikimate kinase: aroK.
IMP <=> Inosine. IMP + H2O <=> Inosine + Orthophosphate (R01126, EC 3.1.3.5). Catalysed by 5'/3'-nucleotidase: surE.
AMP <=> Adenosine. AMP + H2O <=> Adenosine + Orthophosphate (R00183, EC 3.1.3.5). Catalysed by 5'/3'-nucleotidase: surE.
S-Adenosyl-L-homocysteine <=> S-Ribosyl-L-homocysteine. S-Adenosyl-L-homocysteine + H2O <=> S-Ribosyl-L-homocysteine + Adenine (R00194, EC 3.2.2.9). Catalysed by adenosylhomocysteine nucleosidase: pfs.
Ammonia <=> L-Glutamine. ATP + L-Glutamate + Ammonia <=> ADP + Orthophosphate + L-Glutamine (R00253, EC 6.3.1.2). Catalysed by glutamine synthetase: glnA.
L-Tyrosine <=> 3-(4-Hydroxyphenyl)pyruvate. L-Tyrosine + 2-Oxoglutarate <=> 3-(4-Hydroxyphenyl)pyruvate + L-Glutamate (R00734, EC 2.6.1.1). Catalysed by aspartate aminotransferase: aspC.
8-Amino-7-(carboxyamino)nonanoate <=> Dethiobiotin. 8-Amino-7-(carboxyamino)nonanoate + ATP <=> Dethiobiotin + ADP + Orthophosphate (R12934, EC 6.3.3.3). Catalysed by dethiobiotin synthetase: bioD.
1D-myo-Inositol 3-phosphate <=> myo-Inositol. 1D-myo-Inositol 3-phosphate + H2O <=> myo-Inositol + Orthophosphate (R01187, EC 3.1.3.25). Catalysed by myo-inositol-1(or 4)-monophosphatase: suhB.
(S)-1-Pyrroline-5-carboxylate <=> L-Proline. L-Proline + NADP+ <=> (S)-1-Pyrroline-5-carboxylate + NADPH + H+ (R01251, EC 1.5.1.2). Catalysed by pyrroline-5-carboxylate reductase: proC.
Dihydrolipoylprotein <=> Lipoylprotein. Dihydrolipoylprotein + NAD+ <=> Lipoylprotein + NADH + H+ (R03815, EC 1.8.1.4). Catalysed by dihydrolipoyl dehydrogenase: lpdA.
sn-Glycerol 3-phosphate <=> 1-Acyl-sn-glycerol 3-phosphate. sn-Glycerol 3-phosphate + Acyl-CoA <=> 1-Acyl-sn-glycerol 3-phosphate + CoA (R00851, EC 2.3.1.15). Catalysed by glycerol-3-phosphate O-acyltransferase: plsB.
1-Acyl-sn-glycerol 3-phosphate <=> Phosphatidate. Phosphatidate + CoA <=> 1-Acyl-sn-glycerol 3-phosphate + Acyl-CoA (R02241, EC 2.3.1.51). Catalysed by 1-acyl-sn-glycerol-3-phosphate acyltransferase: plsC.
(S)-1-Pyrroline-5-carboxylate <=> L-Proline. L-Proline + NAD+ <=> (S)-1-Pyrroline-5-carboxylate + NADH + H+ (R01248, EC 1.5.1.2). Catalysed by pyrroline-5-carboxylate reductase: proC.
GMP <=> Guanosine. GMP + H2O <=> Guanosine + Orthophosphate (R01227, EC 3.1.3.5). Catalysed by 5'/3'-nucleotidase: surE.
dTDP-4-oxo-6-deoxy-D-glucose <=> dTDP-4-amino-4,6-dideoxy-D-galactose. dTDP-4-amino-4,6-dideoxy-D-galactose + 2-Oxoglutarate <=> dTDP-4-oxo-6-deoxy-D-glucose + L-Glutamate (R04438, EC 2.6.1.59). Catalysed by dTDP-4-amino-4,6-dideoxygalactose transaminase: wecE.
3-Phosphonooxypyruvate <=> O-Phospho-L-serine. O-Phospho-L-serine + 2-Oxoglutarate <=> 3-Phosphonooxypyruvate + L-Glutamate (R04173, EC 2.6.1.52). Catalysed by phosphoserine aminotransferase: serC.
Phenylpyruvate <=> L-Phenylalanine. L-Phenylalanine + 2-Oxoglutarate <=> Phenylpyruvate + L-Glutamate (R00694, EC 2.6.1.1). Catalysed by aspartate aminotransferase: aspC.
D-Glucose 1-phosphate <=> D-Glucose 6-phosphate (R08639, EC 5.4.2.2). Catalysed by phosphoglucomutase: pgm.
D-Ribose 5-phosphate <=> 5-Phospho-alpha-D-ribose 1-diphosphate. ATP + D-Ribose 5-phosphate <=> AMP + 5-Phospho-alpha-D-ribose 1-diphosphate (R01049, EC 2.7.6.1). Catalysed by ribose-phosphate pyrophosphokinase: prsA.
2-Oxoadipate <=> Glutaryl-CoA. 2-Oxoadipate + CoA + NAD+ <=> Glutaryl-CoA + CO2 + NADH + H+ (R01933, EC 1.2.1.-). Catalysed by dihydrolipoyl dehydrogenase: lpdA; 2-oxoglutarate dehydrogenase E2 component (dihydrolipoamide succinyltransferase): sucB.
Malonyl-[acyl-carrier protein] + Hexadecanoyl-[acp] <=> 3-Oxostearoyl-[acp]. Hexadecanoyl-[acp] + Malonyl-[acyl-carrier protein] <=> 3-Oxostearoyl-[acp] + Acyl-carrier protein + CO2 (R07762, EC 2.3.1.41). Catalysed by 3-oxoacyl-[acyl-carrier-protein] synthase I: fabB.
3-Oxostearoyl-[acp] <=> (3R)-3-Hydroxyoctadecanoyl-[acyl-carrier protein]. 3-Oxostearoyl-[acp] + NADPH + H+ <=> (3R)-3-Hydroxyoctadecanoyl-[acyl-carrier protein] + NADP+ (R07763, EC 1.1.1.100). Catalysed by 3-oxoacyl-[acyl-carrier protein] reductase: fabG.
(2E)-Octadecenoyl-[acp] <=> Octadecanoyl-[acyl-carrier protein]. (2E)-Octadecenoyl-[acp] + NADH + H+ <=> Octadecanoyl-[acyl-carrier protein] + NAD+ (R07765, EC 1.3.1.9). Catalysed by enoyl-[acyl-carrier protein] reductase I: fabI.
CoA <=> Acyl-carrier protein. CoA + Apo-[acyl-carrier protein] <=> Adenosine 3',5'-bisphosphate + Acyl-carrier protein (R01625, EC 2.7.8.7). Catalysed by holo-[acyl-carrier protein] synthase: acpS.
Propanoyl-CoA <=> Propanoyl phosphate. Propanoyl-CoA + Orthophosphate <=> Propanoyl phosphate + CoA (R00921, EC 2.3.1.8). Catalysed by phosphate acetyltransferase: pta.
Fumarate <=> L-Aspartate. L-Aspartate <=> Fumarate + Ammonia (R00490, EC 4.3.1.1). Catalysed by aspartate ammonia-lyase: aspA.
L-Glutamate <=> L-Glutamine. L-Glutamine + H2O <=> L-Glutamate + Ammonia (R00256, EC 6.3.5.5). Catalysed by carbamoyl-phosphate synthase large subunit: carB; carbamoyl-phosphate synthase small subunit: carA.
L-Glutamate <=> D-Glutamate (R00260, EC 5.1.1.3). Catalysed by glutamate racemase: murI.
L-Glutamate <=> (S)-1-Pyrroline-5-carboxylate. (S)-1-Pyrroline-5-carboxylate + NAD+ + 2 H2O <=> L-Glutamate + NADH + H+ (R00707, EC 1.2.1.88). Catalysed by RHH-type transcriptional regulator, proline utilization regulon repressor / proline dehydrogenase / delta 1-pyrroline-5-carboxylate dehydrogenase: putA.
(4R)-4-Hydroxy-2-oxoglutarate <=> L-erythro-4-Hydroxyglutamate. L-erythro-4-Hydroxyglutamate + 2-Oxoglutarate <=> (4R)-4-Hydroxy-2-oxoglutarate + L-Glutamate (R05052, EC 2.6.1.1). Catalysed by aspartate aminotransferase: aspC.
L-erythro-4-Hydroxyglutamate <=> L-1-Pyrroline-3-hydroxy-5-carboxylate. L-1-Pyrroline-3-hydroxy-5-carboxylate + NAD+ + 2 H2O <=> L-erythro-4-Hydroxyglutamate + NADH + H+ (R04444, EC 1.2.1.88). Catalysed by RHH-type transcriptional regulator, proline utilization regulon repressor / proline dehydrogenase / delta 1-pyrroline-5-carboxylate dehydrogenase: putA.
L-erythro-4-Hydroxyglutamate <=> L-1-Pyrroline-3-hydroxy-5-carboxylate. L-1-Pyrroline-3-hydroxy-5-carboxylate + NADP+ + 2 H2O <=> L-erythro-4-Hydroxyglutamate + NADPH + H+ (R04445, EC 1.2.1.88). Catalysed by RHH-type transcriptional regulator, proline utilization regulon repressor / proline dehydrogenase / delta 1-pyrroline-5-carboxylate dehydrogenase: putA.
L-erythro-4-Hydroxyglutamate <=> L-4-Hydroxyglutamate semialdehyde. L-erythro-4-Hydroxyglutamate + NADH + H+ <=> L-4-Hydroxyglutamate semialdehyde + NAD+ + H2O (R05051, EC 1.2.1.88). Catalysed by RHH-type transcriptional regulator, proline utilization regulon repressor / proline dehydrogenase / delta 1-pyrroline-5-carboxylate dehydrogenase: putA.
Pyruvate <=> Acetyl-CoA. Pyruvate + CoA + NAD+ <=> Acetyl-CoA + CO2 + NADH + H+ (R00209, EC 1.2.1.104). Catalysed by pyruvate dehydrogenase E1 component: aceE; dihydrolipoyl dehydrogenase: lpdA; pyruvate dehydrogenase E2 component (dihydrolipoyllysine-residue acetyltransferase): aceF.
L-Cysteate <=> 3-Sulfopyruvate. L-Cysteate + 2-Oxoglutarate <=> 3-Sulfopyruvate + L-Glutamate (R02433, EC 2.6.1.1). Catalysed by aspartate aminotransferase: aspC.
D-Alanine <=> D-Alanyl-D-alanine. ATP + 2 D-Alanine <=> ADP + Orthophosphate + D-Alanyl-D-alanine (R01150, EC 6.3.2.4). Catalysed by D-alanine-D-alanine ligase: ddlA.
3-Sulfinylpyruvate <=> 3-Sulfino-L-alanine. 3-Sulfino-L-alanine + 2-Oxoglutarate <=> 3-Sulfinylpyruvate + L-Glutamate (R02619, EC 2.6.1.1). Catalysed by aspartate aminotransferase: aspC.
L-Cysteine + [Enzyme]-cysteine <=> [Enzyme]-S-sulfanylcysteine. [Enzyme]-cysteine + L-Cysteine <=> [Enzyme]-S-sulfanylcysteine + L-Alanine (R07460, EC 2.8.1.7). Catalysed by cysteine desulfurase: yfhO.
Mercaptopyruvate <=> L-Cysteine. L-Cysteine + 2-Oxoglutarate <=> Mercaptopyruvate + Glutamate (R00896, EC 2.6.1.1). Catalysed by aspartate aminotransferase: aspC.
Phosphoenolpyruvate <=> Pyruvate. Nucleoside triphosphate + Pyruvate <=> NDP + Phosphoenolpyruvate (R02320, EC 2.7.1.40). Catalysed by pyruvate kinase: pykA.
2-Oxoglutarate <=> Succinyl-CoA. 2-Oxoglutarate + CoA + NAD+ <=> Succinyl-CoA + CO2 + NADH + H+ (R08549, EC 1.2.1.105). Catalysed by 2-oxoglutarate dehydrogenase E1 component: sucA; dihydrolipoyl dehydrogenase: lpdA; 2-oxoglutarate dehydrogenase E2 component (dihydrolipoamide succinyltransferase): sucB.
Itaconate <=> Itaconyl-CoA. ATP + Itaconate + CoA <=> ADP + Orthophosphate + Itaconyl-CoA (R02404, EC 6.2.1.5). Catalysed by succinyl-CoA synthetase alpha subunit: sucD; succinyl-CoA synthetase beta subunit: sucC.
GDP <=> GTP. GTP + Pyruvate <=> GDP + Phosphoenolpyruvate (R00430, EC 2.7.1.40). Catalysed by pyruvate kinase: pykA.
Xanthosine 5'-phosphate <=> Xanthosine. Xanthosine 5'-phosphate + H2O <=> Xanthosine + Orthophosphate (R02719, EC 3.1.3.5). Catalysed by 5'/3'-nucleotidase: surE.
dGTP <=> dGMP. dGTP + H2O <=> dGMP + Diphosphate (R01855, EC 3.6.1.-). Catalysed by XTP/dITP diphosphohydrolase: yggV.
Deoxyguanosine <=> dGMP. dGMP + H2O <=> Deoxyguanosine + Orthophosphate (R01968, EC 3.1.3.5). Catalysed by 5'/3'-nucleotidase: surE.
Dihydrofolate <=> Folate. Dihydrofolate + NAD+ <=> Folate + NADH + H+ (R02235, EC 1.5.1.3). Catalysed by dihydrofolate reductase: folA.
Folate <=> Tetrahydrofolate. Tetrahydrofolate + 2 NAD+ <=> Folate + 2 NADH + 2 H+ (R00937, EC 1.5.1.3). Catalysed by dihydrofolate reductase: folA.
Tetrahydrofolate <=> 10-Formyltetrahydrofolate. 10-Formyltetrahydrofolate + H2O <=> Formate + Tetrahydrofolate (R00944, EC 3.5.1.10). Catalysed by formyltetrahydrofolate deformylase: purU.
Tetrahydrofolate <=> 10-Formyltetrahydrofolate. L-Methionyl-tRNA + 10-Formyltetrahydrofolate <=> Tetrahydrofolate + N-Formylmethionyl-tRNA (R03940, EC 2.1.2.9). Catalysed by methionyl-tRNA formyltransferase: fmt.
Folate <=> Tetrahydrofolate. Tetrahydrofolate + 2 NADP+ <=> Folate + 2 NADPH + 2 H+ (R00940, EC 1.5.1.3). Catalysed by dihydrofolate reductase: folA.
Dihydrofolate <=> Folate. Dihydrofolate + NADP+ <=> Folate + NADPH + H+ (R02236, EC 1.5.1.3). Catalysed by dihydrofolate reductase: folA.
P1,P4-Bis(5'-adenosyl)tetraphosphate <=> ADP. P1,P4-Bis(5'-adenosyl)tetraphosphate + H2O <=> 2 ADP (R00125, EC 3.6.1.41). Catalysed by bis(5'-nucleosyl)-tetraphosphatase (symmetrical): apaH.
dATP <=> dADP. dATP + Pyruvate <=> dADP + Phosphoenolpyruvate (R01138, EC 2.7.1.40). Catalysed by pyruvate kinase: pykA.
dADP <=> dAMP. ATP + dAMP <=> ADP + dADP (R01547, EC 2.7.4.3). Catalysed by adenylate kinase: adk.
dAMP <=> Deoxyadenosine. dAMP + H2O <=> Deoxyadenosine + Orthophosphate (R02088, EC 3.1.3.5). Catalysed by 5'/3'-nucleotidase: surE.
Dimethylallyl diphosphate <=> tRNA containing 6-isopentenyladenosine. Dimethylallyl diphosphate + tRNA adenine <=> Diphosphate + tRNA containing 6-isopentenyladenosine (R01122, EC 2.5.1.75). Catalysed by tRNA dimethylallyltransferase: miaA.
D-Fructose 1-phosphate <=> Glycerone phosphate. D-Fructose 1-phosphate <=> Glycerone phosphate + D-Glyceraldehyde (R02568, EC 4.1.2.13). Catalysed by fructose-bisphosphate aldolase, class II: fba.
CMP <=> Cytidine. CMP + H2O <=> Cytidine + Orthophosphate (R00511, EC 3.1.3.5). Catalysed by 5'/3'-nucleotidase: surE.
CDP <=> CMP. ATP + CMP <=> ADP + CDP (R00512, EC 2.7.4.25). Catalysed by CMP/dCMP kinase: cmk.
dCTP <=> dUTP. dCTP + H2O <=> dUTP + Ammonia (R02325, EC 3.5.4.13). Catalysed by dCTP deaminase: dcd.
dUDP <=> dUMP. ATP + dUMP <=> ADP + dUDP (R02098, EC 2.7.4.9). Catalysed by dTMP kinase: tmk.
L-Serine <=> 5,10-Methylenetetrahydromethanopterin. L-Serine + 5,6,7,8-Tetrahydromethanopterin <=> 5,10-Methylenetetrahydromethanopterin + Glycine + H2O (R09099, EC 2.1.2.1). Catalysed by glycine hydroxymethyltransferase: glyA.
Uroporphyrinogen I <=> Coproporphyrinogen I. Uroporphyrinogen I <=> Coproporphyrinogen I + 4 CO2 (R04972, EC 4.1.1.37). Catalysed by uroporphyrinogen decarboxylase: hemE.
Heme <=> Heme O. Heme + H2O + trans,trans-Farnesyl diphosphate <=> Heme O + Diphosphate (R07411, EC 2.5.1.141). Catalysed by heme o synthase: cyoE.
Hydroxyproline <=> L-1-Pyrroline-3-hydroxy-5-carboxylate. Hydroxyproline + NAD+ <=> L-1-Pyrroline-3-hydroxy-5-carboxylate + NADH + H+ (R03291, EC 1.5.1.2). Catalysed by pyrroline-5-carboxylate reductase: proC.
Hydroxyproline <=> L-1-Pyrroline-3-hydroxy-5-carboxylate. Hydroxyproline + NADP+ <=> L-1-Pyrroline-3-hydroxy-5-carboxylate + NADPH + H+ (R03293, EC 1.5.1.2). Catalysed by pyrroline-5-carboxylate reductase: proC.
alpha-D-Ribose 1-phosphate <=> D-Ribose 5-phosphate (R01057, EC 5.4.2.2). Catalysed by phosphoglucomutase: pgm.
UMP <=> Uridine. UMP + H2O <=> Uridine + Orthophosphate (R00963, EC 3.1.3.5). Catalysed by 5'/3'-nucleotidase: surE.
Riboflavin <=> FMN. FMN + H2O <=> Riboflavin + Orthophosphate (R00548, EC 3.1.3.102). Catalysed by FMN hydrolase / 5-amino-6-(5-phospho-D-ribitylamino)uracil phosphatase: yigB.
Thiamin diphosphate <=> Thiamin triphosphate. Thiamin diphosphate + ADP <=> Thiamin triphosphate + AMP (R11319, EC 2.7.4.3). Catalysed by adenylate kinase: adk.
Inositol 1-phosphate <=> myo-Inositol. Inositol 1-phosphate + H2O <=> myo-Inositol + Orthophosphate (R01185, EC 3.1.3.25). Catalysed by myo-inositol-1(or 4)-monophosphatase: suhB.
2-Polyprenyl-6-methoxyphenol <=> 2-Polyprenyl-6-methoxy-1,4-benzoquinone. 2-Polyprenyl-6-methoxyphenol + Oxygen <=> 2-Polyprenyl-6-methoxy-1,4-benzoquinone + H2O (R08773, EC 1.14.13.-). Catalysed by 2-octaprenyl-6-methoxyphenol hydroxylase: ubiH.
2-Polyprenyl-6-methoxy-1,4-benzoquinone <=> 2-Polyprenyl-3-methyl-6-methoxy-1,4-benzoquinone. 2-Polyprenyl-6-methoxy-1,4-benzoquinone + S-Adenosyl-L-methionine <=> 2-Polyprenyl-3-methyl-6-methoxy-1,4-benzoquinone + S-Adenosyl-L-homocysteine (R08774). Catalysed by demethylmenaquinone methyltransferase / 2-methoxy-6-polyprenyl-1,4-benzoquinol methylase: ubiE.
2-Polyprenyl-3-methyl-6-methoxy-1,4-benzoquinone <=> 2-Polyprenyl-3-methyl-5-hydroxy-6-methoxy-1,4-benzoquinone. 2-Polyprenyl-3-methyl-6-methoxy-1,4-benzoquinone + Reduced acceptor + Oxygen <=> 2-Polyprenyl-3-methyl-5-hydroxy-6-methoxy-1,4-benzoquinone + Acceptor + H2O (R08775, EC 1.14.13.-). Catalysed by 3-demethoxyubiquinol 3-hydroxylase: yleB.
Links Ubiquinol and Ubiquinone. 2 Ubiquinol + Oxygen + 8 H+ <=> 2 Ubiquinone + 2 H2O + 8 H+ (R11335, EC 7.1.1.3). Catalysed by cytochrome o ubiquinol oxidase subunit II: cyoA; cytochrome o ubiquinol oxidase subunit I: cyoB.
meso-2,6-Diaminoheptanedioate <=> UDP-N-acetylmuramoyl-L-alanyl-gamma-D-glutamyl-meso-2,6-diaminopimelate. ATP + UDP-N-acetylmuramoyl-L-alanyl-D-glutamate + meso-2,6-Diaminoheptanedioate <=> ADP + Orthophosphate + UDP-N-acetylmuramoyl-L-alanyl-gamma-D-glutamyl-meso-2,6-diaminopimelate (R02788, EC 6.3.2.13). Catalysed by UDP-N-acetylmuramoyl-L-alanyl-D-glutamate--2,6-diaminopimelate ligase: murE.
UDP-N-acetylmuramoyl-L-alanyl-gamma-D-glutamyl-meso-2,6-diaminopimelate <=> UDP-N-acetylmuramoyl-L-alanyl-D-glutamyl-6-carboxy-L-lysyl-D-alanyl-D-alanine. ATP + UDP-N-acetylmuramoyl-L-alanyl-gamma-D-glutamyl-meso-2,6-diaminopimelate + D-Alanyl-D-alanine <=> ADP + Orthophosphate + UDP-N-acetylmuramoyl-L-alanyl-D-glutamyl-6-carboxy-L-lysyl-D-alanyl-D-alanine (R04617, EC 6.3.2.10). Catalysed by UDP-N-acetylmuramoyl-tripeptide--D-alanyl-D-alanine ligase: murF.
UDP-N-acetylmuramoyl-L-alanyl-D-glutamyl-6-carboxy-L-lysyl-D-alanyl-D-alanine <=> Undecaprenyl-diphospho-N-acetylmuramoyl-L-alanyl-D-glutamyl-meso-2,6-diaminopimeloyl-D-alanyl-D-alanine. UDP-N-acetylmuramoyl-L-alanyl-D-glutamyl-6-carboxy-L-lysyl-D-alanyl-D-alanine + di-trans,poly-cis-Undecaprenyl phosphate <=> UMP + Undecaprenyl-diphospho-N-acetylmuramoyl-L-alanyl-D-glutamyl-meso-2,6-diaminopimeloyl-D-alanyl-D-alanine (R05630, EC 2.7.8.13). Catalysed by phospho-N-acetylmuramoyl-pentapeptide-transferase: mraY.
Undecaprenyl-diphospho-N-acetylmuramoyl-L-alanyl-D-glutamyl-meso-2,6-diaminopimeloyl-D-alanyl-D-alanine <=> Undecaprenyl-diphospho-N-acetylmuramoyl-(N-acetylglucosamine)-L-alanyl-D-glutamyl-meso-2,6-diaminopimeloyl-D-alanyl-D-alanine. Undecaprenyl-diphospho-N-acetylmuramoyl-L-alanyl-D-glutamyl-meso-2,6-diaminopimeloyl-D-alanyl-D-alanine + UDP-N-acetyl-alpha-D-glucosamine <=> Undecaprenyl-diphospho-N-acetylmuramoyl-(N-acetylglucosamine)-L-alanyl-D-glutamyl-meso-2,6-diaminopimeloyl-D-alanyl-D-alanine + UDP (R05032, EC 2.4.1.227). Catalysed by UDP-N-acetylglucosamine--N-acetylmuramyl-(pentapeptide) pyrophosphoryl-undecaprenol N-acetylglucosamine transferase: murG.
Nicotinate D-ribonucleotide <=> Nicotinate D-ribonucleoside. Nicotinate D-ribonucleotide + H2O <=> Nicotinate D-ribonucleoside + Orthophosphate (R03346, EC 3.1.3.5). Catalysed by 5'/3'-nucleotidase: surE.
NAD+ <=> NADP+. ATP + NAD+ <=> ADP + NADP+ (R00104, EC 2.7.1.23). Catalysed by NAD+ kinase: yfjB.
dGDP <=> dGTP. dGTP + Pyruvate <=> dGDP + Phosphoenolpyruvate (R01858, EC 2.7.1.40). Catalysed by pyruvate kinase: pykA.
dGDP <=> dGMP. ATP + dGMP <=> ADP + dGDP (R02090, EC 2.7.4.8). Catalysed by guanylate kinase: gmk.
dCDP <=> dCMP. ATP + dCMP <=> ADP + dCDP (R01665, EC 2.7.4.25). Catalysed by CMP/dCMP kinase: cmk.
L-Alanine <=> D-Alanine (R00401, EC 5.1.1.1). Catalysed by alanine racemase: dadX.
Pyridoxal phosphate <=> Pyridoxamine phosphate. Pyridoxamine phosphate + H2O + Oxygen <=> Pyridoxal phosphate + Ammonia + Hydrogen peroxide (R00277, EC 1.4.3.5). Catalysed by pyridoxamine 5'-phosphate oxidase: pdxH.
Thymidine <=> dTMP. dTMP + H2O <=> Thymidine + Orthophosphate (R01569, EC 3.1.3.5). Catalysed by 5'/3'-nucleotidase: surE.
7,8-Diaminononanoate <=> 8-Amino-7-(carboxyamino)nonanoate. 7,8-Diaminononanoate + CO2 <=> 8-Amino-7-(carboxyamino)nonanoate (R12933, EC 6.3.3.3). Catalysed by dethiobiotin synthetase: bioD.
Biotin <=> Biotinyl-5'-AMP. ATP + Biotin <=> Diphosphate + Biotinyl-5'-AMP (R01074, EC 6.3.4.15). Catalysed by BirA family transcriptional regulator, biotin operon repressor / biotin---[acetyl-CoA-carboxylase] ligase: birA.
Biotinyl-5'-AMP <=> Holo-[carboxylase]. Biotinyl-5'-AMP + Apo-[carboxylase] <=> AMP + Holo-[carboxylase] (R05145, EC 6.3.4.15). Catalysed by BirA family transcriptional regulator, biotin operon repressor / biotin---[acetyl-CoA-carboxylase] ligase: birA.
Tetrahydrobiopterin <=> 7,8-Dihydrobiopterin. Tetrahydrobiopterin + NADP+ <=> 7,8-Dihydrobiopterin + NADPH + H+ (R11765, EC 1.5.1.3). Catalysed by dihydrofolate reductase: folA.
Reduced FMN <=> Prenylated FMNH2. Dimethylallyl phosphate + Reduced FMN <=> Prenylated FMNH2 + Orthophosphate (R11225, EC 2.5.1.129). Catalysed by flavin prenyltransferase: ubiX.
Propanoate <=> Propanoyl phosphate. ATP + Propanoate <=> ADP + Propanoyl phosphate (R01353, EC 2.7.2.1). Catalysed by acetate kinase: ackA.
myo-Inositol 4-phosphate <=> myo-Inositol. myo-Inositol 4-phosphate + H2O <=> myo-Inositol + Orthophosphate (R01186, EC 3.1.3.25). Catalysed by myo-inositol-1(or 4)-monophosphatase: suhB.
L-Glutamate 5-semialdehyde <=> L-Glutamate. L-Glutamate 5-semialdehyde + NAD+ + H2O <=> L-Glutamate + NADH + H+ (R00245, EC 1.2.1.88). Catalysed by RHH-type transcriptional regulator, proline utilization regulon repressor / proline dehydrogenase / delta 1-pyrroline-5-carboxylate dehydrogenase: putA.
sn-Glycerol 3-phosphate <=> Glycerone phosphate. sn-Glycerol 3-phosphate + NAD+ <=> Glycerone phosphate + NADH + H+ (R00842, EC 1.1.1.94). Catalysed by glycerol-3-phosphate dehydrogenase (NAD(P)+): gpsA.
sn-Glycerol 3-phosphate <=> Glycerone phosphate. sn-Glycerol 3-phosphate + NADP+ <=> Glycerone phosphate + NADPH + H+ (R00844, EC 1.1.1.94). Catalysed by glycerol-3-phosphate dehydrogenase (NAD(P)+): gpsA.
CDP-diacylglycerol <=> Phosphatidylglycerophosphate. CDP-diacylglycerol + sn-Glycerol 3-phosphate <=> CMP + Phosphatidylglycerophosphate (R01801, EC 2.7.8.5). Catalysed by CDP-diacylglycerol---glycerol-3-phosphate 3-phosphatidyltransferase: pgsA.
Phosphatidylglycerophosphate <=> Phosphatidylglycerol. Phosphatidylglycerophosphate + H2O <=> Phosphatidylglycerol + Orthophosphate (R02029, EC 3.1.3.27). Catalysed by phosphatidylglycerophosphatase A: pgpA.
Cardiolipin <=> Phosphatidylglycerol. 2 Phosphatidylglycerol <=> Cardiolipin + Glycerol (R07390, EC 2.7.8.-). Catalysed by cardiolipin synthase A/B: cls.
D-Glucose 6-phosphate <=> D-Fructose 6-phosphate (R00771, EC 5.3.1.9). Catalysed by glucose-6-phosphate isomerase: pgi.
Cys-Gly <=> Glycine + L-Cysteine. Cys-Gly + H2O <=> L-Cysteine + Glycine (R00899, EC 3.4.11.1). Catalysed by leucyl aminopeptidase: pepA.
R-S-Cysteinylglycine <=> S-Substituted L-cysteine. R-S-Cysteinylglycine + H2O <=> S-Substituted L-cysteine + Glycine (R04951, EC 3.4.11.1). Catalysed by leucyl aminopeptidase: pepA.
L-Asparagine <=> L-Aspartate. ATP + L-Aspartate + L-Glutamine + H2O <=> AMP + Diphosphate + L-Asparagine + L-Glutamate (R00578, EC 6.3.5.4). Catalysed by asparagine synthase (glutamine-hydrolysing): asnB.
ITP <=> IMP. ITP + H2O <=> IMP + Diphosphate (R00720, EC 3.6.1.66). Catalysed by XTP/dITP diphosphohydrolase: yggV.
ITP <=> IDP. ATP + IDP <=> ADP + ITP (R00722, EC 2.7.4.6). Catalysed by nucleoside-diphosphate kinase: ndk.
Acyl-[acyl-carrier protein] <=> trans-2,3-Dehydroacyl-[acyl-carrier protein]. Acyl-[acyl-carrier protein] + NADP+ <=> trans-2,3-Dehydroacyl-[acyl-carrier protein] + NADPH + H+ (R01404, EC 1.3.1.10). Catalysed by enoyl-[acyl-carrier protein] reductase I: fabI.
Deoxycytidine <=> dCMP. dCMP + H2O <=> Deoxycytidine + Orthophosphate (R01664, EC 3.1.3.5). Catalysed by 5'/3'-nucleotidase: surE.
Pyridoxal <=> Pyridoxamine. Pyridoxamine + H2O + Oxygen <=> Pyridoxal + Ammonia + Hydrogen peroxide (R01710, EC 1.4.3.5). Catalysed by pyridoxamine 5'-phosphate oxidase: pdxH.
Pyridoxal <=> Pyridoxine. Pyridoxine + Oxygen <=> Pyridoxal + Hydrogen peroxide (R01711, EC 1.4.3.5). Catalysed by pyridoxamine 5'-phosphate oxidase: pdxH.
(R)-S-Lactoylglutathione <=> (R)-Lactate. (R)-S-Lactoylglutathione + H2O <=> Glutathione + (R)-Lactate (R01736, EC 3.1.2.6). Catalysed by hydroxyacylglutathione hydrolase: gloB, ycbL.
Nicotinamide-beta-riboside <=> Nicotinamide D-ribonucleotide. Nicotinamide D-ribonucleotide + H2O <=> Nicotinamide-beta-riboside + Orthophosphate (R02323, EC 3.1.3.5). Catalysed by 5'/3'-nucleotidase: surE.
Nicotinamide D-ribonucleotide <=> NAD+. ATP + Nicotinamide D-ribonucleotide <=> Diphosphate + NAD+ (R00137, EC 2.7.7.18). Catalysed by nicotinate-nucleotide adenylyltransferase: ybeN.
Deoxyuridine <=> dUMP. dUMP + H2O <=> Deoxyuridine + Orthophosphate (R02102, EC 3.1.3.5). Catalysed by 5'/3'-nucleotidase: surE.
beta-D-Fructose 6-phosphate <=> alpha-D-Glucose 6-phosphate. alpha-D-Glucose 6-phosphate <=> beta-D-Fructose 6-phosphate (R02740, EC 5.3.1.9). Catalysed by glucose-6-phosphate isomerase: pgi.
3-Oxoacyl-[acyl-carrier protein] <=> (3R)-3-Hydroxyacyl-[acyl-carrier protein]. (3R)-3-Hydroxyacyl-[acyl-carrier protein] + NADP+ <=> 3-Oxoacyl-[acyl-carrier protein] + NADPH + H+ (R02767, EC 1.1.1.100). Catalysed by 3-oxoacyl-[acyl-carrier protein] reductase: fabG.
(3R)-3-Hydroxyacyl-[acyl-carrier protein] <=> trans-2,3-Dehydroacyl-[acyl-carrier protein]. (3R)-3-Hydroxyacyl-[acyl-carrier protein] <=> trans-2,3-Dehydroacyl-[acyl-carrier protein] + H2O (R10208, EC 4.2.1.59). Catalysed by 3-hydroxyacyl-[acyl-carrier protein] dehydratase / trans-2-decenoyl-[acyl-carrier protein] isomerase: fabA.
UDP-N-acetylmuramoyl-L-alanine <=> UDP-N-acetylmuramoyl-L-alanyl-D-glutamate. ATP + UDP-N-acetylmuramoyl-L-alanine + D-Glutamate <=> ADP + Orthophosphate + UDP-N-acetylmuramoyl-L-alanyl-D-glutamate (R02783, EC 6.3.2.9). Catalysed by UDP-N-acetylmuramoylalanine--D-glutamate ligase: murD.
UDP-N-acetylmuramoyl-L-alanyl-gamma-D-glutamyl-L-lysine <=> UDPMurNAc(oyl-L-Ala-D-gamma-Glu-L-Lys-D-Ala-D-Ala). ATP + UDP-N-acetylmuramoyl-L-alanyl-gamma-D-glutamyl-L-lysine + D-Alanyl-D-alanine <=> ADP + Orthophosphate + UDPMurNAc(oyl-L-Ala-D-gamma-Glu-L-Lys-D-Ala-D-Ala) (R04573, EC 6.3.2.10). Catalysed by UDP-N-acetylmuramoyl-tripeptide--D-alanyl-D-alanine ligase: murF.
UDPMurNAc(oyl-L-Ala-D-gamma-Glu-L-Lys-D-Ala-D-Ala) <=> MurAc(oyl-L-Ala-D-gamma-Glu-L-Lys-D-Ala-D-Ala)-diphospho-undecaprenol. UDPMurNAc(oyl-L-Ala-D-gamma-Glu-L-Lys-D-Ala-D-Ala) + di-trans,poly-cis-Undecaprenyl phosphate <=> UMP + MurAc(oyl-L-Ala-D-gamma-Glu-L-Lys-D-Ala-D-Ala)-diphospho-undecaprenol (R05629, EC 2.7.8.13). Catalysed by phospho-N-acetylmuramoyl-pentapeptide-transferase: mraY.
MurAc(oyl-L-Ala-D-gamma-Glu-L-Lys-D-Ala-D-Ala)-diphospho-undecaprenol <=> Undecaprenyl-diphospho-N-acetylmuramoyl-(N-acetylglucosamine)-L-alanyl-gamma-D-glutamyl-L-lysyl-D-alanyl-D-alanine. MurAc(oyl-L-Ala-D-gamma-Glu-L-Lys-D-Ala-D-Ala)-diphospho-undecaprenol + UDP-N-acetyl-alpha-D-glucosamine <=> Undecaprenyl-diphospho-N-acetylmuramoyl-(N-acetylglucosamine)-L-alanyl-gamma-D-glutamyl-L-lysyl-D-alanyl-D-alanine + UDP (R05662, EC 2.4.1.227). Catalysed by UDP-N-acetylglucosamine--N-acetylmuramyl-(pentapeptide) pyrophosphoryl-undecaprenol N-acetylglucosamine transferase: murG.
XTP <=> Xanthosine 5'-phosphate. XTP + H2O <=> Xanthosine 5'-phosphate + Diphosphate (R02720, EC 3.6.1.66). Catalysed by XTP/dITP diphosphohydrolase: yggV.
Pantetheine <=> Pantetheine 4'-phosphate. ATP + Pantetheine <=> ADP + Pantetheine 4'-phosphate (R02971, EC 2.7.1.33). Catalysed by type I pantothenate kinase: coaA.
UDP-N-acetylmuramoyl-L-alanine <=> UDP-N-acetylmuramate. ATP + UDP-N-acetylmuramate + L-Alanine <=> ADP + Orthophosphate + UDP-N-acetylmuramoyl-L-alanine (R03193, EC 6.3.2.8). Catalysed by UDP-N-acetylmuramate--alanine ligase: murC.
3'-AMP <=> Adenosine. 3'-AMP + H2O <=> Adenosine + Orthophosphate (R01562, EC 3.1.3.6). Catalysed by 5'/3'-nucleotidase: surE.
3'-UMP <=> Uridine. 3'-UMP + H2O <=> Uridine + Orthophosphate (R01877, EC 3.1.3.6). Catalysed by 5'/3'-nucleotidase: surE.
Carbamate <=> Carbamoyl phosphate. ATP + Carbamate <=> ADP + Carbamoyl phosphate (R01395, EC 6.3.5.5). Catalysed by carbamoyl-phosphate synthase large subunit: carB; carbamoyl-phosphate synthase small subunit: carA.
L-Selenocysteine <=> L-Alanine + Hydrogen selenide. L-Selenocysteine + Reduced acceptor <=> Hydrogen selenide + L-Alanine + Acceptor (R03599, EC 4.4.1.16). Catalysed by cysteine desulfurase / selenocysteine lyase: b1680.
Glutaminyl-tRNA <=> L-Glutamine. ATP + L-Glutamine + tRNA(Gln) <=> AMP + Diphosphate + Glutaminyl-tRNA (R03652, EC 6.1.1.18). Catalysed by glutaminyl-tRNA synthetase: glnS.
3'-CMP <=> Cytidine. 3'-CMP + H2O <=> Cytidine + Orthophosphate (R02370, EC 3.1.3.6). Catalysed by 5'/3'-nucleotidase: surE.
L-Selenomethionine <=> Selenomethionyl-tRNA(Met). ATP + L-Selenomethionine + tRNA(Met) <=> AMP + Diphosphate + Selenomethionyl-tRNA(Met) (R04773, EC 6.1.1.10). Catalysed by methionyl-tRNA synthetase: metG.
Guanosine 3'-phosphate <=> Guanosine. Guanosine 3'-phosphate + H2O <=> Guanosine + Orthophosphate (R02148, EC 3.1.3.6). Catalysed by 5'/3'-nucleotidase: surE.
(S)-2-Aminobutanoate <=> gamma-L-Glutamyl-L-2-aminobutyrate. ATP + L-Glutamate + (S)-2-Aminobutanoate <=> ADP + Orthophosphate + gamma-L-Glutamyl-L-2-aminobutyrate (R10993, EC 6.3.2.2). Catalysed by glutamate---cysteine ligase: gshA.
gamma-L-Glutamyl-L-2-aminobutyrate <=> Ophthalmate. ATP + gamma-L-Glutamyl-L-2-aminobutyrate + Glycine <=> ADP + Orthophosphate + Ophthalmate (R10994, EC 6.3.2.3). Catalysed by glutathione synthase: gshB.
Acyl-[acyl-carrier protein] + Malonyl-[acyl-carrier protein] <=> 3-Oxoacyl-[acyl-carrier protein] + CO2 + Acyl-carrier protein (R02768, EC 2.3.1.41). Catalysed by 3-oxoacyl-[acyl-carrier-protein] synthase I: fabB.

Other genes on the map:
atpB: Energy metabolism [K02108]
atpF: Energy metabolism [K02109]
atpE: Energy metabolism [K02110]
atpA: Energy metabolism [K02111; EC 7.1.2.2, 7.2.2.1]
atpD: Energy metabolism [K02112; EC 7.1.2.2, 7.2.2.1]
atpH: Energy metabolism [K02113]
atpC: Energy metabolism [K02114]
atpG: Energy metabolism [K02115]
cyoC: Energy metabolism [K02299]
cyoD: Energy metabolism [K02300]
ftsI: Cellular processes [K03587; EC 3.4.16.4]
ndh: Energy metabolism [K03885; EC 1.6.5.9]
mrcB: Cell envelope [K05365; EC 2.4.99.28, 3.4.16.4]
mrdA: Cell envelope [K05515; EC 3.4.16.4]
dacA: Cell envelope [K07258; EC 3.4.16.4]

Name of this pathway: Metabolic pathways - Wigglesworthia glossinidia endosymbiont of Glossina brevipalpis
KEGG pathway wbr01100

Modules complete in this genome:
Riboflavin biosynthesis, plants and bacteria, GTP => riboflavin/FMN/FAD (M00125)
De novo purine biosynthesis, PRPP + glutamine => IMP (M00048)
Adenine ribonucleotide biosynthesis, IMP => ADP,ATP (M00049)
Guanine ribonucleotide biosynthesis, IMP => GDP,GTP (M00050)
De novo pyrimidine biosynthesis, glutamine (+ PRPP) => UMP (M00051)
Pyrimidine ribonucleotide biosynthesis, UMP => UDP/UTP,CDP/CTP (M00052)
Deoxyribonucleotide biosynthesis, ADP/GDP/CDP/UDP => dATP/dGTP/dCTP/dUTP (M00053)
Succinate dehydrogenase, prokaryotes (M00149)
Citrate cycle, second carbon oxidation, 2-oxoglutarate => oxaloacetate (M00011)
Glycolysis, core module involving three-carbon compounds (M00002)
Gluconeogenesis, oxaloacetate => fructose-6P (M00003)
PRPP biosynthesis, ribose-5P => PRPP (M00005)
Glutathione biosynthesis, glutamate => glutathione (M00118)
Pentose phosphate pathway, non-oxidative phase, fructose-6P => ribose-5P (M00007)
Coenzyme A biosynthesis, pantothenate => CoA (M00120)
Heme biosynthesis, plants and bacteria, glutamate => heme (M00121)
Biotin biosynthesis, pimeloyl-ACP/CoA => biotin (M00123)
Cytochrome o ubiquinol oxidase (M00417)
F-type ATPase, prokaryotes and chloroplasts (M00157)
Phosphate acetyltransferase-acetate kinase pathway, acetyl-CoA => acetate (M00579)
Fatty acid biosynthesis, elongation (M00083)
Pyruvate oxidation, pyruvate => acetyl-CoA (M00307)
Phosphatidylethanolamine (PE) biosynthesis, PA => PS => PE (M00093)
Lipoic acid biosynthesis, plants and bacteria, octanoyl-ACP => dihydrolipoyl-E2/H (M00881)
Pyrimidine deoxyribonucleotide biosynthesis, UDP => dTTP (M00938)
Proline degradation, proline => glutamate (M00970)
UDP-GlcNAc biosynthesis, prokaryotes, Fru-6P => UDP-GlcNAc (M00909)
UDP-MurNAc biosynthesis, Fru-6P => UDP-MurNAc (M00995)

Related pathways:
Glycolysis / Gluconeogenesis; Citrate cycle (TCA cycle); Pentose phosphate pathway; Pentose and glucuronate interconversions; Fructose and mannose metabolism; Galactose metabolism; Fatty acid biosynthesis; Mycolic acid biosynthesis; Ubiquinone and other terpenoid-quinone biosynthesis; Oxidative phosphorylation; Arginine biosynthesis; Purine metabolism; Pyrimidine metabolism; Alanine, aspartate and glutamate metabolism; Glycine, serine and threonine metabolism; Monobactam biosynthesis; Cysteine and methionine metabolism; Valine, leucine and isoleucine degradation; Lysine biosynthesis; Lysine degradation; Arginine and proline metabolism; Phenylalanine, tyrosine and tryptophan biosynthesis; Taurine and hypotaurine metabolism; Selenocompound metabolism; D-Amino acid metabolism; Glutathione metabolism; Starch and sucrose metabolism; Amino sugar and nucleotide sugar metabolism; Streptomycin biosynthesis; Lipopolysaccharide biosynthesis; O-Antigen nucleotide sugar biosynthesis; Peptidoglycan biosynthesis; Teichoic acid biosynthesis; Glycerolipid metabolism; Inositol phosphate metabolism; Glycerophospholipid metabolism; Pyruvate metabolism; Glyoxylate and dicarboxylate metabolism; Propanoate metabolism; One carbon pool by folate; Methane metabolism; Carbon fixation by Calvin cycle; Other carbon fixation pathways; Thiamine metabolism; Riboflavin metabolism; Vitamin B6 metabolism; Nicotinate and nicotinamide metabolism; Pantothenate and CoA biosynthesis; Biotin metabolism; Lipoic acid metabolism; Folate biosynthesis; Porphyrin metabolism; Terpenoid backbone biosynthesis
